A KEGG organism pathway
Organism: Ralstonia pickettii 12D (Prokaryotes > Bacteria > Betaproteobacteria > Ralstonia)
Genes are placed on KEGG's reference pathway by orthology. The organism may not use every step.

[Reactions]
- L-Tyrosine <=> 3-(4-Hydroxyphenyl)pyruvate. L-Tyrosine + 2-Oxoglutarate <=> 3-(4-Hydroxyphenyl)pyruvate + L-Glutamate (R00734, EC 2.6.1.57, 2.6.1.9). Catalysed by histidinol-phosphate aminotransferase: Rpic12D_0846, Rpic12D_2881, Rpic12D_3021; aromatic-amino-acid transaminase: Rpic12D_0940.
- Prephenate => 3-(4-Hydroxyphenyl)pyruvate. Prephenate + NAD+ <=> 3-(4-Hydroxyphenyl)pyruvate + CO2 + NADH + H+ (R01728, EC 1.3.1.12). Catalysed by prephenate dehydrogenase: Rpic12D_0847.

The pathway described above: Novobiocin biosynthesis - Ralstonia pickettii 12D
KEGG pathway rpf00401
Class: Metabolism > Biosynthesis of other secondary metabolites
